filtered-Reactions.tbl (DriesClose/Validation-PaRMMoSaHN): trehalose degradation IV
Organism: an organism or community that the file does not name
3 reactions and 1 gene.

1. ATP:D-glucose 6-phosphotransferase, EC 2.7.1.1, 2.7.1.2
   ATP + D-Glucose → H+ + ADP + D-glucose-6-phosphate  (cytosol)
   Genes: EGBHEG_06615

2. ATP:beta-D-glucose 6-phosphotransferase, EC 2.7.1.1, 2.7.1.2
   beta-D-Glucose + ATP → H+ + ADP + beta-D-Glucose 6-phosphate  (cytosol)
   Genes: EGBHEG_06615

3. ATP:alpha-D-glucose 6-phosphotransferase, EC 2.7.1.1, 2.7.1.2
   ATP + ALPHA-D-GLUCOSE → H+ + ADP + 6-O-phosphonato-alpha-D-glucopyranose  (cytosol)
   Genes: EGBHEG_06615